# Cardiolipin Biosynthesis CL(a-15:0/16:0/i-16:0/i-22:0) (SMP0685597)

Organism: Rattus norvegicus
Category: Metabolite Pathway / Metabolic
Propagated by homology from SMP0235055

## Description
Cardiolipin (CL) is an important component of the inner mitochondrial membrane where it constitutes about 20% of the total lipid composition. It is essential for the optimal function of numerous enzymes that are involved in mitochondrial energy metabolism (Wikipedia). Cardiolipin biosynthesis occurs mainly in the mitochondria, but there also exists an alternative synthesis route for CDP-diacylglycerol that takes place in the endoplasmic reticulum. This second route may supplement this pathway. All membrane-localized enzymes are coloured dark green in the image. First, dihydroxyacetone phosphate (or glycerone phosphate) from glycolysis is used by the cytosolic enzyme glycerol-3-phosphate dehydrogenase [NAD(+)] to synthesize sn-glycerol 3-phosphate. Second, the mitochondrial outer membrane enzyme glycerol-3-phosphate acyltransferase esterifies an acyl-group to the sn-1 position of sn-glycerol 3-phosphate to form 1-acyl-sn-glycerol 3-phosphate (lysophosphatidic acid or LPA). Third, the enzyme 1-acyl-sn-glycerol-3-phosphate acyltransferase converts LPA into phosphatidic acid (PA or 1,2-diacyl-sn-glycerol 3-phosphate) by esterifying an acyl-group to the sn-2 position of the glycerol backbone. PA is then transferred to the inner mitochondrial membrane to continue cardiolipin synthesis. Fourth, magnesium-dependent phosphatidate cytidylyltransferase catalyzes the conversion of PA into CDP-diacylglycerol. Fifth, CDP-diacylglycerol--glycerol-3-phosphate 3-phosphatidyltransferase synthesizes phosphatidylglycerophosphate (PGP). Sixth, phosphatidylglycerophosphatase and protein-tyrosine phosphatase dephosphorylates PGP to form phosphatidylglycerol (PG). Last, cardiolipin synthase catalyzes the synthesis of cardiolipin by transferring a phosphatidyl group from a second CDP-diacylglycerol to PG. It requires a divalent metal cation cofactor.

## References
PMID 15057822, PMID 22673903, PMID 15489334, PMID 15632090